AGORA 1.03 Helicobacter cinaedi CCUG 18818: Valine, leucine, and isoleucine metabolism
Organism: Helicobacter cinaedi CCUG 18818
21 reactions and 10 genes.

- 2 2-methylbutanoyl-CoA(4-) + O2 -> 2 2-methylcrotonoyl-CoA(4-) + 2 H2O in the cytosol. (S)-2-methylbutanoyl-CoA:oxygen 2,3-oxidoreductase (EC 1.3.99.2), encoded by 537971.5.peg.1740.
- (R)-2,3-Dihydroxy-3-methylbutanoate -> 3-methyl-2-oxobutanoate + H2O in the cytosol. dihydroxy-acid dehydratase (2,3-dihydroxy-3-methylbutanoate) (EC 4.2.1.9), encoded by 537971.5.peg.1869.
- 3-Carboxy-3-hydroxy-4-methylpentanoate + CoA + H+ <-> 3-methyl-2-oxobutanoate + Acetyl-CoA + H2O in the cytosol. 3-methyl-2-oxobutanoate synthase, encoded by 537971.5.peg.346.
- 2-Oxoglutarate + L-valine <-> 3-methyl-2-oxobutanoate + L-glutamate(1-) in the cytosol. Valine Transaminase (EC 2.6.1.42, 2.6.1.6), encoded by 537971.5.peg.2197.
- 2-Oxoglutarate + L-isoleucine <-> 3-methyl-2-oxopentanoate + L-glutamate(1-) in the cytosol. Isoleucine Transaminase (EC 2.6.1.42), encoded by 537971.5.peg.2197.
- 2-Oxoglutarate + L-leucine <-> 4-methyl-2-oxopentanoate + L-glutamate(1-) in the cytosol. Leucine Transaminase (EC 2.6.1.42, 2.6.1.6, 2.6.1.67), encoded by 537971.5.peg.2197.
- 3-Carboxy-2-hydroxy-4-methylpentanoate + NAD+ <-> 3-Carboxy-4-methyl-2-oxopentanoate + H+ + NADH in the cytosol. 3-isopropylmalate dehydrogenase (EC 1.1.1.85), encoded by 537971.5.peg.351.
- 3-Carboxy-4-methyl-2-oxopentanoate + H+ -> 4-methyl-2-oxopentanoate + CO2 in the cytosol. 2-Oxo-4-methyl-3-carboxypentanoate decarboxylation (EC 1.1.1.85), no gene assigned.
- 3-Carboxy-2-hydroxy-4-methylpentanoate <-> 2-Isopropylmaleate + H2O in the cytosol. 3-isopropylmalate dehydratase (EC 4.2.1.33), encoded by 537971.5.peg.348 and 537971.5.peg.349.
- 2-Isopropylmaleate + H2O <-> 3-Carboxy-3-hydroxy-4-methylpentanoate in the cytosol. 2-isopropylmalate hydratase (EC 4.2.1.33), encoded by 537971.5.peg.348 and 537971.5.peg.349.
- (R)-2,3-Dihydroxy-3-methylbutanoate + NADP+ <-> (S)-2-Acetolactate + H+ + NADPH in the cytosol. ketol-acid reductoisomerase (2,3-dihydroxy-3-methylbutanoate) (EC 1.1.1.383, 1.1.1.86), encoded by 537971.5.peg.302.
- (S)-2-Acetolactate + Thiamine diphosphate <-> Hydroxy ethyl Thiamin diphosphate + pyruvate in the cytosol. 2-Acetolactate pyruvate-lyase (carboxylating) (EC 2.2.1.6), encoded by 537971.5.peg.806 and 537971.5.peg.807.
- 2-Oxobutanoate + Hydroxy ethyl Thiamin diphosphate <-> (S)-2-Aceto-2-hydroxybutanoate + Thiamine diphosphate in the cytosol. (S)-2-Aceto-2-hydroxybutanoate pyruvate-lyase (carboxylating), encoded by 537971.5.peg.806 and 537971.5.peg.807.
- (S)-2-Aceto-2-hydroxybutanoate <-> (R)-3-Hydroxy-3-methyl-2-oxopentanoate in the cytosol. (S)-2-Aceto-2-hydroxybutanoate isomerase, encoded by 537971.5.peg.302.
- (R)-2,3-Dihydroxy-3-methylpentanoate + NADP+ <-> (R)-3-Hydroxy-3-methyl-2-oxopentanoate + H+ + NADPH in the cytosol. (R)-2,3-Dihydroxy-3-methylpentanoate:NADP+ oxidoreductase, encoded by 537971.5.peg.302.
- (S)-2-Aceto-2-hydroxybutanoate + H+ + NADPH <-> (R)-2,3-Dihydroxy-3-methylpentanoate + NADP+ in the cytosol. ketol-acid reductoisomerase (2-Acetolactate) (EC 1.1.1.86), encoded by 537971.5.peg.302.
- (R)-2,3-Dihydroxy-3-methylpentanoate -> 3-methyl-2-oxopentanoate + H2O in the cytosol. Dihydroxy-acid dehydratase (2,3-dihydroxy-3-methylpentanoate) (EC 4.2.1.9), encoded by 537971.5.peg.1869.
- H+ + pyruvate + Thiamine diphosphate -> CO2 + Hydroxy ethyl Thiamin diphosphate in the cytosol. pyruvatethiamin diphosphate acetaldehydetransferase, encoded by 537971.5.peg.806 and 537971.5.peg.807.
- S-Acetyldihydrolipoamide + Thiamine diphosphate -> Hydroxy ethyl Thiamin diphosphate + lipoamide in the cytosol. Lipoamide synthase, no gene assigned.
- (S)-2-Acetolactate <-> 2-Oxo-3-hydroxyisovalerate in the cytosol. (S)-2-Acetolactate isomerase, encoded by 537971.5.peg.302.
- (R)-2,3-Dihydroxy-3-methylbutanoate + NADP+ <-> 2-Oxo-3-hydroxyisovalerate + H+ + NADPH in the cytosol. ketol-acid reductoisomerase (2,3-dihydroxy-3-methylbutanoate), encoded by 537971.5.peg.302.

Genes: 537971.5.peg.302, 537971.5.peg.346, 537971.5.peg.806, 537971.5.peg.807, 537971.5.peg.1740, 537971.5.peg.1869, 537971.5.peg.2197, 537971.5.peg.351, 537971.5.peg.348, 537971.5.peg.349